Nitrogen metabolism in Acinetobacter baumannii AB 2007 16 27 01
Subsystem of AGORA2 Acinetobacter baumannii AB 2007 16 27 01, a genome-scale metabolic model of Acinetobacter baumannii AB 2007 16 27 01, version 2.01. It holds 5 reactions and 3 genes.

- NADH + 2 Nitric oxide + 2 O2 → H+ + NAD+ + 2 Nitrate in the cytosol. nitric oxide dioxygenase (EC 1.14.12.17), encoded by 1221254.3.1244_87.peg. MetaNetX MNXR3849.
- H+ + NADH + Nitrate → H2O + NAD+ + Nitrite in the cytosol. nitrate reductase NADH (EC 1.7.1.1), encoded by 1221254.3.1572_34.peg.
- H+ + NADPH + Nitrate → H2O + NADP+ + Nitrite in the cytosol. nitrate reductase NADPH (EC 1.7.1.3), encoded by 1221254.3.1572_34.peg. MetaNetX MNXR6576.
- NADPH + 2 Nitric oxide + 2 O2 → H+ + NADP+ + 2 Nitrate in the cytosol. nitric oxide dioxygenase (EC 1.14.12.17), encoded by 1221254.3.1244_87.peg. MetaNetX MNXR3850.
- H2O + 2 H+ + (-)-Ureidoglycolate → CO2 + glyoxylate + 2 Ammonium in the cytosol. Ureidoglycolate hydrolase (EC 3.5.3.19), encoded by B750_RS0117265. MetaNetX MNXR84388.